Cardiolipin Biosynthesis CL(10:0/16:1(9Z)/18:1(9Z)/24:1(11Z)) (PW005553)

Organism: Saccharomyces cerevisiae S288C
Source: YMDB

Proteins
Probable 1-acyl-sn-glycerol-3-phosphate acyltransferase (SLC1, YDL052C, P33333); Glycerol-3-phosphate O-acyltransferase 1 (GPT1, YBL011W, P32784); Glycerol-3-phosphate O-acyltransferase 2 (GPT2, YKR067W, P36148); Lysophospholipid acyltransferase (ALE1, YOR175C, Q08548); CDP-diacylglycerol--glycerol-3-phosphate 3-phosphatidyltransferase (PGS1, YCL004W, P25578); Phosphatidate cytidylyltransferase (CDS1, YBR029C, P38221); Cardiolipin synthase (CRD1, YDL142C, Q07560); Lipase 5 (TGL5, YOR081C, Q12043); Lipase 4 (TGL4, YKR089C, P36165); Phosphatidylglycerophosphatase GEP4, mitochondrial (GEP4, YHR100C, P38812); Taz1p (N1NWI7); Cld1p (N1P9W4); Mitochondrial distribution and morphology protein 35 (MDM35, YKL053C-A, O60200); Mitochondrial distribution and morphology protein 10 (MDM10, YAL010C, P18409); Maintenance of mitochondrial morphology protein 1 (MMM1, YLL006W, P41800); Mitochondrial distribution and morphology protein 34 (MDM34, YGL219C, P53083); Phosphatidate cytidylyltransferase, mitochondrial (TAM41, YGR046W, P53230); Protein UPS1, mitochondrial (UPS1, YLR193C, Q05776); Lysophosphatidic acid:oleoyl-CoA acyltransferase 1 (LOA1, YPR139C, Q06508); Mitochondrial distribution and morphology protein 12 (MDM12, YOL009C, Q92328)

Metabolites
Coenzyme A; Glycerol 3-phosphate; Pyrophosphate; LPA(16:0/0:0); Cytidine triphosphate; Palmityl-CoA; Dihydroxyacetone phosphate; Cytidine monophosphate; NADPH; NADP; hexadec-2-enoyl-CoA; palmitoyl-CoA; hydron; water; phosphate; PA(16:0/16:1(9Z)); CL(10:0/16:1(9Z)/18:1(9Z)/24:1(11Z)); 1-MLCL(0:0/10:0/16:1(9Z)/18:1(9Z)); 2-MLCL(10:0/16:1(9Z)/18:1(9Z)/0:0); CDP-DG(10:0/16:1(9Z)); CDP-DG(18:1(9Z)/24:1(11Z)); PA(10:0/16:1(9Z)); PGP(16:0/16:0); PG(16:0/16:0); Glycerone phosphate

Reactions of these enzymes among the pathway's metabolites
1. PA(10:0/16:1(9Z)) + Hydrogen Ion + Cytidine triphosphate => Pyrophosphate + CDP-DG(10:0/16:1(9Z)); enzyme: Phosphatidate cytidylyltransferase (CDS1), Phosphatidate cytidylyltransferase, mitochondrial (TAM41)
2. CDP-DG(10:0/16:1(9Z)) + Glycerol 3-phosphate => PGP(16:0/16:0) + Hydrogen Ion + Cytidine monophosphate; enzyme: CDP-diacylglycerol--glycerol-3-phosphate 3-phosphatidyltransferase (PGS1)
3. PGP(16:0/16:0) + water => phosphate + PG(16:0/16:0); enzyme: Phosphatidylglycerophosphatase GEP4, mitochondrial (GEP4)
4. PG(16:0/16:0) + CDP-DG(18:1(9Z)/24:1(11Z)) => Cytidine monophosphate + Hydrogen Ion + CL(10:0/16:1(9Z)/18:1(9Z)/24:1(11Z)); enzyme: Cardiolipin synthase (CRD1)
5. CL(10:0/16:1(9Z)/18:1(9Z)/24:1(11Z)) => 1-MLCL(0:0/10:0/16:1(9Z)/18:1(9Z)); enzyme: Cld1p (N1P9W4)
6. 2-MLCL(10:0/16:1(9Z)/18:1(9Z)/0:0) => CL(10:0/16:1(9Z)/18:1(9Z)/24:1(11Z)); enzyme: Taz1p (N1NWI7)